Heme synthesis in Homo sapiens
Subsystem of blankName (saracardoso/Metabolic_Models), a genome-scale metabolic model of Homo sapiens. It holds 4 reactions and 2 genes.

reaction | equation | compartment | EC | gene rule | PMID
Protoporphyrinogen Oxidase, Mitochondrial | 3 O2 + 2 protoporphyrinogen IX → 6 H2O + 2 protoporphyrin | mitochondria | 1.3.3.4 | PPOX | 8771201 Closed in the default model.
Ferrochelatase, Mitochondrial | Fe2+ + protoporphyrin → 2 H+ + heme | mitochondria | 4.99.1.1 | FECH | 7983009 Closed in the default model.
Protoporphyrinogen Oxidase (Aerobic) | 1.5 O2 + protoporphyrinogen IX → 3 H2O + protoporphyrin | cytosol | - | - | 21749716
Ferrochelatase, Cytosol | Fe2+ + protoporphyrin → 2 H+ + heme | cytosol | - | - | 21749716

Genes: FECH, PPOX